One subsystem of AGORA 1.03 Enterobacter cancerogenus ATCC 35316, a genome-scale metabolic model of Enterobacter cancerogenus ATCC 35316: 10 reactions and 16 genes.

1. Formate Dehydrogenase, EC 1.2.1.2
   Formate + NAD+ => CO2 + NADH  (cytosol)
   Genes: (500639.8.peg.1380 and 500639.8.peg.1381 and 500639.8.peg.1382) or 500639.8.peg.1657 or (500639.8.peg.363 and 500639.8.peg.4062 and 500639.8.peg.4063 and 500639.8.peg.4064 and 500639.8.peg.4065)

2. Glycolaldehyde dehydrogenase
   glycolaldehyde + H2O + NAD+ <=> glycolate + 2 H+ + NADH  (cytosol)
   Genes: 500639.8.peg.1264

3. Glycolate dehydrogenase (NAD)
   glycolate + NAD+ <=> glyoxylate + H+ + NADH  (cytosol)

4. glyoxalate carboligase, EC 4.1.1.47
   2 glyoxylate + H+ => 2-Hydroxy-3-oxopropanoate + CO2  (cytosol)

5. tartronate semialdehyde reductase, EC 1.1.1, 1.1.1.60
   2-Hydroxy-3-oxopropanoate + H+ + NADH <=> D-glycerate + NAD+  (cytosol)
   Genes: 500639.8.peg.3731

6. tartronate semialdehyde reductase, NADP
   2-Hydroxy-3-oxopropanoate + H+ + NADPH => D-glycerate + NADP+  (cytosol)
   Genes: 500639.8.peg.3731

7. Glyoxylate Oxidase
   glyoxylate + H2O + NAD+ => 2 H+ + NADH + oxalate(2-)  (cytosol)
   Genes: 500639.8.peg.3492 or 500639.8.peg.614 or 500639.8.peg.835

8. Glyoxylate synthase, reversible
   CoA + H+ + (S)-malate(2-) <=> Acetyl-CoA + glyoxylate + H2O  (cytosol)
   Genes: 500639.8.peg.2510

9. lacaldehyde reductase (S-propane-1,2-diol forming), EC 1.1.1.77
   H+ + (S)-lactaldehyde + NADH <=> (S)-propane-1,2-diol + NAD+  (cytosol)

10. Phosphoglycolate Phosphatase, EC 3.1.3.18
   2-phosphonatoglycolate(3-) + H2O => glycolate + phosphate  (cytosol)
   Genes: 500639.8.peg.3009

Genes: 500639.8.peg.1380, 500639.8.peg.1381, 500639.8.peg.1382, 500639.8.peg.1657, 500639.8.peg.363, 500639.8.peg.4062, 500639.8.peg.4063, 500639.8.peg.4064, 500639.8.peg.4065, 500639.8.peg.1264, 500639.8.peg.3492, 500639.8.peg.614, 500639.8.peg.835, 500639.8.peg.2510, 500639.8.peg.3009, 500639.8.peg.3731

Subsystem: Glyoxylate and dicarboxylate metabolism